KBase model GCF_000724485.1: Alanine, aspartate and glutamate metabolism
Organism: Bacillus methanolicus MGA3
14 reactions and 21 genes.
The model file names no subsystems; reactions are grouped by the subsystem or pathway that their identifiers have in BiGG, VMH, KEGG or MetaCyc, so a group may be only a fragment of its pathway.

1. (S)-1-pyrroline-5-carboxylate:NAD+ oxidoreductase, EC 1.5.1.12
   2 H2O + NAD + 1-Pyrroline-5-carboxylate <=> NADH + L-Glutamate + H+  (cytosol)
   Genes: BMMGA3_RS01745

2. L-glutamine:D-fructose-6-phosphate isomerase (deaminating), EC 2.6.1.16
   L-Glutamine + D-fructose-6-phosphate <=> L-Glutamate + D-Glucosamine phosphate  (cytosol)
   Genes: BMMGA3_RS01025

3. L-Glutamate:NAD+ oxidoreductase (deaminating), EC 1.4.1.2, 1.4.1.3, 1.4.1.4
   H2O + NAD + L-Glutamate <=> NADH + NH3 + 2-Oxoglutarate + H+  (cytosol)
   Genes: BMMGA3_RS10455

4. 4-Aminobutanoate:2-oxoglutarate aminotransferase, EC 2.6.1.19
   2-Oxoglutarate + GABA <=> L-Glutamate + 4-Oxobutanoate  (cytosol)
   Genes: BMMGA3_RS11985

5. L-Glutamate:ammonia ligase (ADP-forming), EC 6.3.1.2
   ATP + NH3 + L-Glutamate => ADP + Phosphate + L-Glutamine + H+  (cytosol)
   Genes: BMMGA3_RS06415

6. L-Glutamine amidohydrolase, EC 3.5.1.2, 3.5.1.38, 6.3.5.4
   H2O + L-Glutamine => NH3 + L-Glutamate  (cytosol)
   Genes: BMMGA3_RS07860

7. L-Glutamate:NADP+ oxidoreductase (deaminating), EC 1.4.1.3, 1.4.1.4
   H2O + NADP + L-Glutamate <=> NADPH + NH3 + 2-Oxoglutarate + H+  (cytosol)
   Genes: BMMGA3_RS02670

8. L-Aspartate:2-oxoglutarate aminotransferase, EC 2.6.1.1
   2-Oxoglutarate + L-Aspartate <=> L-Glutamate + Oxaloacetate  (cytosol)
   Genes: BMMGA3_RS14840 and BMMGA3_RS09345 and BMMGA3_RS02085 and BMMGA3_RS07905 and BMMGA3_RS10160

9. L-Glutamate:NADP+ oxidoreductase (transaminating), EC 1.4.1.13
   NADP + 2 L-Glutamate <=> NADPH + 2-Oxoglutarate + L-Glutamine + H+  (cytosol)
   Genes: BMMGA3_RS14660 and BMMGA3_RS01935 and BMMGA3_RS01930 and BMMGA3_RS03390

10. L-Alanine:NAD+ oxidoreductase (deaminating), EC 1.4.1.1
   H2O + NAD + L-Alanine <=> NADH + NH3 + Pyruvate + H+  (cytosol)
   Genes: BMMGA3_RS12700

11. L-Asparagine amidohydrolase, EC 3.5.1.1, 3.5.1.38
   H2O + L-Asparagine <=> NH3 + L-Aspartate  (cytosol)
   Genes: BMMGA3_RS10445

12. L-Aspartic acid:oxygen oxidoreductase (deaminating), EC 1.4.3.16, 1.4.3.2
   H2O + O2 + L-Aspartate => NH3 + H2O2 + Oxaloacetate  (cytosol)
   Genes: BMMGA3_RS12000

13. L-Citrulline:L-aspartate ligase (AMP-forming), EC 6.3.4.5
   ATP + L-Aspartate + Citrulline <=> PPi + AMP + 2 H+ + L-Argininosuccinate  (cytosol)
   Genes: BMMGA3_RS12715

14. 2-(Nomega-L-arginino)succinate arginine-lyase (fumarate-forming), EC 4.3.2.1
   L-Argininosuccinate <=> L-Arginine + Fumarate  (cytosol)
   Genes: BMMGA3_RS12710